Cardiolipin Biosynthesis CL(18:1(9Z)/22:6(4Z,7Z,10Z,13Z,16Z,19Z)/14:0/18:1(9Z)) (SMP0655295)

Organism: Rattus norvegicus
Category: Metabolite Pathway / Metabolic
Propagated by homology from SMP0216242

Description:
Cardiolipin (CL) is an important component of the inner mitochondrial membrane where it constitutes about 20% of the total lipid composition. It is essential for the optimal function of numerous enzymes that are involved in mitochondrial energy metabolism (Wikipedia). Cardiolipin biosynthesis occurs mainly in the mitochondria, but there also exists an alternative synthesis route for CDP-diacylglycerol that takes place in the endoplasmic reticulum. This second route may supplement this pathway. All membrane-localized enzymes are coloured dark green in the image. First, dihydroxyacetone phosphate (or glycerone phosphate) from glycolysis is used by the cytosolic enzyme glycerol-3-phosphate dehydrogenase [NAD(+)] to synthesize sn-glycerol 3-phosphate. Second, the mitochondrial outer membrane enzyme glycerol-3-phosphate acyltransferase esterifies an acyl-group to the sn-1 position of sn-glycerol 3-phosphate to form 1-acyl-sn-glycerol 3-phosphate (lysophosphatidic acid or LPA). Third, the enzyme 1-acyl-sn-glycerol-3-phosphate acyltransferase converts LPA into phosphatidic acid (PA or 1,2-diacyl-sn-glycerol 3-phosphate) by esterifying an acyl-group to the sn-2 position of the glycerol backbone. PA is then transferred to the inner mitochondrial membrane to continue cardiolipin synthesis. Fourth, magnesium-dependent phosphatidate cytidylyltransferase catalyzes the conversion of PA into CDP-diacylglycerol. Fifth, CDP-diacylglycerol--glycerol-3-phosphate 3-phosphatidyltransferase synthesizes phosphatidylglycerophosphate (PGP). Sixth, phosphatidylglycerophosphatase and protein-tyrosine phosphatase dephosphorylates PGP to form phosphatidylglycerol (PG). Last, cardiolipin synthase catalyzes the synthesis of cardiolipin by transferring a phosphatidyl group from a second CDP-diacylglycerol to PG. It requires a divalent metal cation cofactor.

References:
PMID 15057822, PMID 22673903, PMID 15489334, PMID 15632090